One subsystem of Path2Models BMID000000140293, a genome-scale metabolic model of Cellvibrio japonicus (strain Ueda107): 16 reactions and 25 genes.
The model assigns no subsystems; reactions are grouped by the KEGG pathway of their KEGG reaction, so a group may be only a fragment of its pathway. Arrows are two-way because the pipeline did not curate directions.

- ATP + L-aspartate(1-) ⇌ 4-phosphonato-L-aspartic acid(2-) + ADP in the intracellular. ATP:L-aspartate 4-phosphotransferase (EC 2.7.2.4), encoded by CJA_1360 or MetaCyc_GHIT_1355_MONOMER. KEGG R00480.
- H(+) + 4-phosphonato-L-aspartic acid(2-) + NADPH ⇌ L-aspartate 4-semialdehyde + NADP(+) + phosphate in the intracellular. L-Aspartate-4-semialdehyde:NADP+ oxidoreductase (phosphorylating) (EC 1.2.1.11), encoded by CJA_1747 or MetaCyc_GHIT_1740_MONOMER. KEGG R02291.
- H(+) + NADH(2-) + L-aspartate 4-semialdehyde ⇌ L-homoserine zwitterion + NAD(+) in the intracellular. L-Homoserine:NAD+ oxidoreductase (EC 1.1.1.3), encoded by CJA_1439. KEGG R01773.
- H(+) + L-aspartate 4-semialdehyde + NADPH ⇌ L-homoserine zwitterion + NADP(+) in the intracellular. L-homoserine:NADP+ oxidoreductase (EC 1.1.1.3), encoded by CJA_1439 or MetaCyc_GHIT_1434_MONOMER or MetaCyc_GHIT_1682_MONOMER. KEGG R01775.
- H(+) + NADPH + (S)-2,3-dihydrodipicolinate ⇌ (S)-2,3,4,5-tetrahydrodipicolinate(2-) + NADP(+) in the intracellular. 2,3,4,5-Tetrahydrodipicolinate:NADP+ oxidoreductase (EC 1.3.1.26), encoded by CJA_2688. KEGG R04199.
- H(+) + NADH(2-) + (S)-2,3-dihydrodipicolinate ⇌ (S)-2,3,4,5-tetrahydrodipicolinate(2-) + NAD(+) in the intracellular. 2,3,4,5-Tetrahydrodipicolinate:NAD+ oxidoreductase (EC 1.3.1.26), encoded by CJA_2688. KEGG R04198.
- H2O + L-saccharopine + NAD(+) ⇌ H(+) + NADH(2-) + 2-oxoglutarate + L-lysinium(1+) in the intracellular. N6-(L-1,3-Dicarboxypropyl)-L-lysine:NAD+ oxidoreductase (L-lysine-forming) (EC 1.5.1.7), encoded by CJA_1512 or MetaCyc_GHIT_1506_MONOMER. KEGG R00715.
- L-2-succinylamino-6-oxoheptanedioate(3-) + L-glutamate ⇌ N-(3-carboxylatopropionyl)-LL-2,6-diaminopimelate(2-) + 2-oxoglutarate in the intracellular. N-Succinyl-L-2,6-diaminoheptanedioate:2-oxoglutarate amino-transferase (EC 2.6.1.17), encoded by CJA_1103 or MetaCyc_GHIT_1102_MONOMER. KEGG R04475.
- succinate(2-) + (2S,6S)-2,6-diaminopimelic acid dizwitterion ⇌ N-(3-carboxylatopropionyl)-LL-2,6-diaminopimelate(2-) + H2O in the intracellular. N-Succinyl-LL-2,6-diaminoheptanedioate amidohydrolase (EC 3.5.1.18), encoded by CJA_1091 or MetaCyc_GHIT_1090_MONOMER. KEGG R02734.
- H(+) + meso-2,6-diaminopimelic acid dizwitterion ⇌ CO(2) + L-lysinium(1+) in the intracellular. meso-2,6-diaminoheptanedioate carboxy-lyase (L-lysine-forming) (EC 4.1.1.20), encoded by CJA_3291 or MetaCyc_GHIT_3280_MONOMER. KEGG R00451.
- H2O + (S)-2,3,4,5-tetrahydrodipicolinate(2-) + succinyl-CoA(5-) ⇌ CoA + L-2-succinylamino-6-oxoheptanedioate(3-) in the intracellular. Succinyl-CoA:2,3,4,5-tetrahydropyridine-2,6-dicarboxylate N-succinyltransferase (EC 2.3.1.117), encoded by CJA_1100. KEGG R04365.
- H(+) + H2O + (S)-2,3,4,5-tetrahydrodipicolinate(2-) ⇌ (S)-2-amino-6-oxopimelate in the intracellular. R04336 (EC 3.5.99.-), no gene assigned. KEGG R04336.
- pyruvate + L-aspartate 4-semialdehyde ⇌ H(+) + H2O + (4S)-4-hydroxy-2,3,4,5-tetrahydro-(2S)-dipicolinate in the intracellular. L-aspartate-4-semialdehyde hydro-lyase [adding pyruvate and cyclizing; (2S,4S)-4-hydroxy-2,3,4,5-tetrahydrodipicolinate-forming] (EC 4.3.3.-, 4.3.3.7), encoded by CJA_2830 or MetaCyc_GHIT_2821_MONOMER. KEGG R10147.
- H(+) + UDP-N-acetylmuramoyl-L-alanyl-D-glutamyl-6-carboxy-L-lysyl-D-alanyl-D-alanine + ADP + phosphate ⇌ UDP-N-acetylmuramoyl-L-alanyl-D-gamma-glutamyl-meso-2,6-diaminoheptanedioate(4-) + ATP + D-alanyl-D-alanine in the intracellular. UDP-N-acetylmuramoyl-L-alanyl-D-glutamyl-meso-2,6-diaminoheptanedioate:D-alanyl-D-alanine ligase(ADP-forming) (EC 6.3.2.10, 6.3.2.15), encoded by CJA_2933 or MetaCyc_GHIT_2924_MONOMER. KEGG R04617.
- H(+) + UDP-N-acetylmuramoyl-L-alanyl-D-gamma-glutamyl-meso-2,6-diaminoheptanedioate(4-) + ADP + phosphate ⇌ ATP + meso-2,6-diaminopimelic acid dizwitterion + UDP-N-acetylmuramoyl-L-alanyl-D-glutamate(4-) in the intracellular. UDP-N-acetylmuramoyl-L-alanyl-D-glutamate:(L)-meso-2,6-diaminoheptanedioate gamma-ligase (ADP-forming) (EC 6.3.2.13), encoded by CJA_2934 or MetaCyc_GHIT_2925_MONOMER. KEGG R02788.
- (2S,6S)-2,6-diaminopimelic acid dizwitterion ⇌ meso-2,6-diaminopimelic acid dizwitterion in the intracellular. LL-2,6-Diaminoheptanedioate 2-epimerase (EC 5.1.1.7), encoded by CJA_3290 or MetaCyc_GHIT_3279_MONOMER. KEGG R02735.

Genes: CJA_1360, MetaCyc_GHIT_1355_MONOMER, CJA_1747, MetaCyc_GHIT_1740_MONOMER, CJA_1439, MetaCyc_GHIT_1434_MONOMER, MetaCyc_GHIT_1682_MONOMER, CJA_2933, MetaCyc_GHIT_2924_MONOMER, CJA_2830, MetaCyc_GHIT_2821_MONOMER, CJA_2688, CJA_1100, CJA_1103, MetaCyc_GHIT_1102_MONOMER, CJA_1091, MetaCyc_GHIT_1090_MONOMER, CJA_3290, MetaCyc_GHIT_3279_MONOMER, CJA_3291, MetaCyc_GHIT_3280_MONOMER, CJA_1512, MetaCyc_GHIT_1506_MONOMER, CJA_2934, MetaCyc_GHIT_2925_MONOMER

Subsystem: Lysine biosynthesis